One subsystem of TRUNC_070 (petemeng/metagenomics-best-practices), a genome-scale metabolic model of an organism or community that the file does not name: 3 reactions and 2 genes.

1. 2-methyl-4-amino-5-hydroxymethylpyrimidine-diphosphate:4-methyl-5-(2-phosphoethyl)-thiazole 2-methyl-4-aminopyridine-5-methenyltransferase, EC 2.5.1.3
   4-Methyl-5--2-phosphoethyl-thiazole + 4-Amino-2-methyl-5-diphosphomethylpyrimidine → PPi + Thiamine phosphate  (cytosol)
   Genes: TRUNC_070__k141_50134_99

2. ATP:thiamin-phosphate phosphotransferase, EC 2.7.4.16
   H+ + ATP + Thiamine phosphate → TPP + ADP  (cytosol)
   Genes: TRUNC_070__k141_20443_24

3. thiamine-phosphate diphosphorylase, EC 2.5.1.3
   H+ + 4-Amino-2-methyl-5-diphosphomethylpyrimidine + 2-(2-Carboxy-4-methylthiazol-5-yl)ethyl phosphate → CO2 + PPi + Thiamine phosphate  (cytosol)
   Genes: TRUNC_070__k141_50134_99

Subsystem: thiamine diphosphate biosynthesis I (E. coli)